NT5003 (franciscozorrilla/melanie_screen_GEMs): Valine, leucine, and isoleucine metabolism
Organism: an organism or community that the file does not name
15 reactions and 11 genes.
The model file names no subsystems; reactions are grouped by the subsystem or pathway that their identifiers have in BiGG, VMH, KEGG or MetaCyc, so a group may be only a fragment of its pathway.

1. Acetolactate synthase (ACLS), EC 2.2.1.6
   H+ + 2 Pyruvate -> (S)-2-Acetolactate + CO2  (cytosol)
   Genes: NZ_CP069563_1_170 or NZ_CP069563_1_3512 or NZ_CP069563_1_3513 or (NZ_CP069563_1_170 and NZ_CP069563_1_3512) or (NZ_CP069563_1_3512 and NZ_CP069563_1_3513)

2. Ketol-acid reductoisomerase (2,3-dihydroxy-3-methylbutanoate) (KARA1), EC 1.1.1.86
   (R)-2,3-Dihydroxy-3-methylbutanoate + NADP+ <-> (S)-2-Acetolactate + H+ + NADPH  (cytosol)

3. Dihydroxy-acid dehydratase (2,3-dihydroxy-3-methylbutanoate) (DHAD1), EC 4.2.1.9
   (R)-2,3-Dihydroxy-3-methylbutanoate -> 3-Methyl-2-oxobutanoate + H2O  (cytosol)
   Genes: NZ_CP069563_1_3511

4. 2-isopropylmalate synthase (IPPS), EC 2.3.3.13
   3-Methyl-2-oxobutanoate + Acetyl-CoA + H2O -> 3-Carboxy-3-hydroxy-4-methylpentanoate + CoA + H+  (cytosol)
   Genes: NZ_CP069563_1_3821 or NZ_CP069563_1_3825

5. 2-isopropylmalate hydratase (IPPMIb), EC 4.2.1.33
   2-Isopropylmaleate + H2O <-> 3-Carboxy-3-hydroxy-4-methylpentanoate  (cytosol)
   Genes: NZ_CP069563_1_3822 or (NZ_CP069563_1_3822 and NZ_CP069563_1_3824)

6. Valine transaminase (VALTA), EC 2.6.1.6
   2-Oxoglutarate + L-Valine <-> 3-Methyl-2-oxobutanoate + L-Glutamate  (cytosol)
   Genes: NZ_CP069563_1_3304

7. Isoleucine transaminase (ILETA), EC 2.6.1.42
   2-Oxoglutarate + L-Isoleucine <-> (S)-3-Methyl-2-oxopentanoate + L-Glutamate  (cytosol)
   Genes: NZ_CP069563_1_3304

8. Leucine transaminase (LEUTA), EC 2.6.1.67
   2-Oxoglutarate + L-Leucine <-> 4-Methyl-2-oxopentanoate + L-Glutamate  (cytosol)
   Genes: NZ_CP069563_1_3304

9. 3-isopropylmalate dehydrogenase (IPMD), EC 1.1.1.85
   3-Carboxy-2-hydroxy-4-methylpentanoate + NAD+ -> 3-Carboxy-4-methyl-2-oxopentanoate + H+ + NADH  (cytosol)
   Genes: NZ_CP069563_1_3826

10. 2-Oxo-4-methyl-3-carboxypentanoate decarboxylation (OMCDC), EC 1.1.1.85
   3-Carboxy-4-methyl-2-oxopentanoate + H+ -> 4-Methyl-2-oxopentanoate + CO2  (cytosol)
   Genes: NZ_CP069563_1_3826 (can also be spontaneous)

11. 3-isopropylmalate dehydratase (IPPMIa), EC 4.2.1.33
   3-Carboxy-2-hydroxy-4-methylpentanoate <-> 2-Isopropylmaleate + H2O  (cytosol)
   Genes: NZ_CP069563_1_3822 or (NZ_CP069563_1_3822 and NZ_CP069563_1_3824)

12. L-threonine deaminase (THRD_L), EC 4.3.1.19
   L-Threonine -> 2-Oxobutanoate + Ammonium  (cytosol)
   Genes: NZ_CP069563_1_1706

13. 2-aceto-2-hydroxybutanoate synthase (ACHBS), EC 2.2.1.6
   2-Oxobutanoate + H+ + Pyruvate -> (S)-2-Aceto-2-hydroxybutanoate + CO2  (cytosol)
   Genes: NZ_CP069563_1_170 or NZ_CP069563_1_3512 or NZ_CP069563_1_3513 or (NZ_CP069563_1_170 and NZ_CP069563_1_3512) or (NZ_CP069563_1_3512 and NZ_CP069563_1_3513)

14. Ketol-acid reductoisomerase (2-Acetolactate) (KARA2), EC 1.1.1.86
   (S)-2-Aceto-2-hydroxybutanoate + H+ + NADPH <-> (R)-2,3-Dihydroxy-3-methylpentanoate + NADP+  (cytosol)

15. Dihydroxy-acid dehydratase (2,3-dihydroxy-3-methylpentanoate) (DHAD2), EC 4.2.1.9
   (R)-2,3-Dihydroxy-3-methylpentanoate -> (S)-3-Methyl-2-oxopentanoate + H2O  (cytosol)
   Genes: NZ_CP069563_1_3511

Genes: NZ_CP069563_1_170, NZ_CP069563_1_3512, NZ_CP069563_1_3513, NZ_CP069563_1_3511, NZ_CP069563_1_3304, NZ_CP069563_1_3826, NZ_CP069563_1_3822, NZ_CP069563_1_3824, NZ_CP069563_1_3821, NZ_CP069563_1_3825, NZ_CP069563_1_1706